Psychrobacter_sp__S40_bc35__testmultiplegenomes_RAST_fbamodel_SEED_model (TheMEMOLab/SalmonMicrobialGenomeAtlas_SMGA): Transport
Organism: Psychrobacter sp.
113 reactions and 140 genes.
The model file names no subsystems; reactions are grouped by the subsystem or pathway that their identifiers have in BiGG, VMH, KEGG or MetaCyc, so a group may be only a fragment of its pathway.

1. nitrite transport in via proton symport reversible
   H+ [extracellular_0] + Nitrite [extracellular_0] ⇌ H+ [cytosol_0] + Nitrite [cytosol_0]
   Genes: Psychrobacter_sp._S40_bc35__testmultiplegenomes.RAST.CDS.1953

2. hydrogenase (ubiquinone-8: 2 protons) (periplasm), EC 1.18.99.1
   2 H+ [cytosol_0] + H2 [cytosol_0] + Ubiquinone-8 [cytosol_0] → 2 H+ [extracellular_0] + Ubiquinol-8 [cytosol_0]
   Genes: Psychrobacter_sp._S40_bc35__testmultiplegenomes.RAST.CDS.32 or Psychrobacter_sp._S40_bc35__testmultiplegenomes.RAST.CDS.33

3. NAD(P) transhydrogenase (periplasm), EC 1.6.1.1
   NADH [cytosol_0] + NADP [cytosol_0] + 2 H+ [extracellular_0] → NAD [cytosol_0] + NADPH [cytosol_0] + 2 H+ [cytosol_0]
   Genes: Psychrobacter_sp._S40_bc35__testmultiplegenomes.RAST.CDS.1761 or Psychrobacter_sp._S40_bc35__testmultiplegenomes.RAST.CDS.1762 or Psychrobacter_sp._S40_bc35__testmultiplegenomes.RAST.CDS.1760 or Psychrobacter_sp._S40_bc35__testmultiplegenomes.RAST.CDS.2894

4. Ammonia transport via diffusion
   NH3 [extracellular_0] ⇌ NH3 [cytosol_0]
   Genes: Psychrobacter_sp._S40_bc35__testmultiplegenomes.RAST.CDS.765

5. phosphate transporting ATPase, EC 3.6.3.27, 3.A.1.7.-, 7.3.2.1
   H2O [cytosol_0] + ATP [cytosol_0] + Phosphate [extracellular_0] → ADP [cytosol_0] + 2 Phosphate [cytosol_0] + H+ [cytosol_0]
   Genes: Psychrobacter_sp._S40_bc35__testmultiplegenomes.RAST.CDS.1117 or Psychrobacter_sp._S40_bc35__testmultiplegenomes.RAST.CDS.1118 or Psychrobacter_sp._S40_bc35__testmultiplegenomes.RAST.CDS.1120 or Psychrobacter_sp._S40_bc35__testmultiplegenomes.RAST.CDS.1119

6. NADH dehydrogenase (ubiquinone-8 & 3.5 protons), EC 1.6.5.3
   NADH [cytosol_0] + 4.5 H+ [cytosol_0] + Ubiquinone-8 [cytosol_0] → NAD [cytosol_0] + 3.5 H+ [extracellular_0] + Ubiquinol-8 [cytosol_0]
   Genes: Psychrobacter_sp._S40_bc35__testmultiplegenomes.RAST.CDS.1806 and (Psychrobacter_sp._S40_bc35__testmultiplegenomes.RAST.CDS.1819 or Psychrobacter_sp._S40_bc35__testmultiplegenomes.RAST.CDS.1818) and (Psychrobacter_sp._S40_bc35__testmultiplegenomes.RAST.CDS.1808 or Psychrobacter_sp._S40_bc35__testmultiplegenomes.RAST.CDS.1810 or Psychrobacter_sp._S40_bc35__testmultiplegenomes.RAST.CDS.1809) and Psychrobacter_sp._S40_bc35__testmultiplegenomes.RAST.CDS.1811 and Psychrobacter_sp._S40_bc35__testmultiplegenomes.RAST.CDS.1815 and Psychrobacter_sp._S40_bc35__testmultiplegenomes.RAST.CDS.1821 and Psychrobacter_sp._S40_bc35__testmultiplegenomes.RAST.CDS.1816 and Psychrobacter_sp._S40_bc35__testmultiplegenomes.RAST.CDS.1820 and Psychrobacter_sp._S40_bc35__testmultiplegenomes.RAST.CDS.1813 and Psychrobacter_sp._S40_bc35__testmultiplegenomes.RAST.CDS.1807 and Psychrobacter_sp._S40_bc35__testmultiplegenomes.RAST.CDS.1812 and Psychrobacter_sp._S40_bc35__testmultiplegenomes.RAST.CDS.1817 and (Psychrobacter_sp._S40_bc35__testmultiplegenomes.RAST.CDS.1810 or Psychrobacter_sp._S40_bc35__testmultiplegenomes.RAST.CDS.1808 or Psychrobacter_sp._S40_bc35__testmultiplegenomes.RAST.CDS.1809) and Psychrobacter_sp._S40_bc35__testmultiplegenomes.RAST.CDS.1814

7. Inorganic phosphate transporter, EC 2.A.20.-.-
   Phosphate [cytosol_0] + H+ [cytosol_0] → Phosphate [extracellular_0] + H+ [extracellular_0]
   Genes: Psychrobacter_sp._S40_bc35__testmultiplegenomes.RAST.CDS.2020

8. Transport of a ketoglutarate extracellular, EC 2.A.1.6.-
   2-Oxoglutarate [extracellular_0] + H+ [extracellular_0] ⇌ 2-Oxoglutarate [cytosol_0] + H+ [cytosol_0]
   Genes: Psychrobacter_sp._S40_bc35__testmultiplegenomes.RAST.CDS.366

9. nitrate transport in via proton symport
   H+ [extracellular_0] + Nitrate [extracellular_0] → H+ [cytosol_0] + Nitrate [cytosol_0]
   Genes: Psychrobacter_sp._S40_bc35__testmultiplegenomes.RAST.CDS.1953

10. Nitrate reductase (Menaquinol-8) (periplasm)
   2 H+ [cytosol_0] + Nitrate [cytosol_0] + Menaquinol 8 [cytosol_0] → H2O [cytosol_0] + 2 H+ [extracellular_0] + Nitrite [cytosol_0] + Menaquinone 8 [cytosol_0]
   Genes: (Psychrobacter_sp._S40_bc35__testmultiplegenomes.RAST.CDS.1951 and Psychrobacter_sp._S40_bc35__testmultiplegenomes.RAST.CDS.1948 and Psychrobacter_sp._S40_bc35__testmultiplegenomes.RAST.CDS.1950 and Psychrobacter_sp._S40_bc35__testmultiplegenomes.RAST.CDS.1949) or (Psychrobacter_sp._S40_bc35__testmultiplegenomes.RAST.CDS.2616 or Psychrobacter_sp._S40_bc35__testmultiplegenomes.RAST.CDS.2615) or (Psychrobacter_sp._S40_bc35__testmultiplegenomes.RAST.CDS.2617 or Psychrobacter_sp._S40_bc35__testmultiplegenomes.RAST.CDS.2618 or Psychrobacter_sp._S40_bc35__testmultiplegenomes.RAST.CDS.2622 or Psychrobacter_sp._S40_bc35__testmultiplegenomes.RAST.CDS.2621)

11. Nitrate reductase (Ubiquinol-8) (periplasm), EC 1.7.99.4
   2 H+ [cytosol_0] + Nitrate [cytosol_0] + Ubiquinol-8 [cytosol_0] → H2O [cytosol_0] + 2 H+ [extracellular_0] + Nitrite [cytosol_0] + Ubiquinone-8 [cytosol_0]
   Genes: (Psychrobacter_sp._S40_bc35__testmultiplegenomes.RAST.CDS.1948 and Psychrobacter_sp._S40_bc35__testmultiplegenomes.RAST.CDS.1951 and Psychrobacter_sp._S40_bc35__testmultiplegenomes.RAST.CDS.1949 and Psychrobacter_sp._S40_bc35__testmultiplegenomes.RAST.CDS.1950) or (Psychrobacter_sp._S40_bc35__testmultiplegenomes.RAST.CDS.2615 or Psychrobacter_sp._S40_bc35__testmultiplegenomes.RAST.CDS.2616)

12. Nitrate reductase cytochrome-c type (2 protons translocated)
   3 H+ [extracellular_0] + Nitrate [cytosol_0] + Cytochrome-C-red [cytosol_0] → H2O [cytosol_0] + Nitrite [cytosol_0] + Cytochrome-C-ox [cytosol_0]
   Genes: Psychrobacter_sp._S40_bc35__testmultiplegenomes.RAST.CDS.1950 or Psychrobacter_sp._S40_bc35__testmultiplegenomes.RAST.CDS.2623 or Psychrobacter_sp._S40_bc35__testmultiplegenomes.RAST.CDS.1949 or Psychrobacter_sp._S40_bc35__testmultiplegenomes.RAST.CDS.1948 or Psychrobacter_sp._S40_bc35__testmultiplegenomes.RAST.CDS.1951 or (Psychrobacter_sp._S40_bc35__testmultiplegenomes.RAST.CDS.2615 or Psychrobacter_sp._S40_bc35__testmultiplegenomes.RAST.CDS.2616) or (Psychrobacter_sp._S40_bc35__testmultiplegenomes.RAST.CDS.2621 or Psychrobacter_sp._S40_bc35__testmultiplegenomes.RAST.CDS.2622 or Psychrobacter_sp._S40_bc35__testmultiplegenomes.RAST.CDS.2618 or Psychrobacter_sp._S40_bc35__testmultiplegenomes.RAST.CDS.2617)

13. cytochrome-c reductase (ubiquinol: 2 protons)
   Ubiquinol-8 [cytosol_0] + 2 Cytochrome-C-ox [cytosol_0] → Ubiquinone-8 [cytosol_0] + 2 Cytochrome-C-red [cytosol_0] + 2 H+ [extracellular_0]
   Genes: unknown gene

14. cytochrome-c oxidase (2 protons translocated)
   0.5 O2 [cytosol_0] + Cytochrome-C-red [cytosol_0] + 6 H+ [cytosol_0] → 4 H+ [extracellular_0] + H2O [cytosol_0] + Cytochrome-C-ox [cytosol_0]
   Genes: unknown gene

15. sulfate transport in via proton symport, EC 2.A.53.-.-
   Sulfate [extracellular_0] + H+ [extracellular_0] ⇌ Sulfate [cytosol_0] + H+ [cytosol_0]
   Genes: Psychrobacter_sp._S40_bc35__testmultiplegenomes.RAST.CDS.761 or Psychrobacter_sp._S40_bc35__testmultiplegenomes.RAST.CDS.435 or Psychrobacter_sp._S40_bc35__testmultiplegenomes.RAST.CDS.434

16. O2 transport via diffusion
   O2 [extracellular_0] → O2 [cytosol_0]
   Genes: unknown gene

17. CO2 transporter via diffusion
   CO2 [extracellular_0] ⇌ CO2 [cytosol_0]
   Genes: unknown gene

18. Methane Transport
   Methane [extracellular_0] ⇌ Methane [cytosol_0]
   Genes: unknown gene

19. Proton sodium antiport
   2 H+ [cytosol_0] + Na+ [extracellular_0] ⇌ 2 H+ [extracellular_0] + Na+ [cytosol_0]
   Genes: Psychrobacter_sp._S40_bc35__testmultiplegenomes.RAST.CDS.1942 or Psychrobacter_sp._S40_bc35__testmultiplegenomes.RAST.CDS.2118 or Psychrobacter_sp._S40_bc35__testmultiplegenomes.RAST.CDS.2296 or Psychrobacter_sp._S40_bc35__testmultiplegenomes.RAST.CDS.1116 or (Psychrobacter_sp._S40_bc35__testmultiplegenomes.RAST.CDS.2237 and Psychrobacter_sp._S40_bc35__testmultiplegenomes.RAST.CDS.2850) or Psychrobacter_sp._S40_bc35__testmultiplegenomes.RAST.CDS.2850 or (Psychrobacter_sp._S40_bc35__testmultiplegenomes.RAST.CDS.851 or Psychrobacter_sp._S40_bc35__testmultiplegenomes.RAST.CDS.852) or (Psychrobacter_sp._S40_bc35__testmultiplegenomes.RAST.CDS.496 or Psychrobacter_sp._S40_bc35__testmultiplegenomes.RAST.CDS.495) or Psychrobacter_sp._S40_bc35__testmultiplegenomes.RAST.CDS.482 or Psychrobacter_sp._S40_bc35__testmultiplegenomes.RAST.CDS.484 or Psychrobacter_sp._S40_bc35__testmultiplegenomes.RAST.CDS.481 or Psychrobacter_sp._S40_bc35__testmultiplegenomes.RAST.CDS.483 or Psychrobacter_sp._S40_bc35__testmultiplegenomes.RAST.CDS.825 or (Psychrobacter_sp._S40_bc35__testmultiplegenomes.RAST.CDS.1211 or Psychrobacter_sp._S40_bc35__testmultiplegenomes.RAST.CDS.1212)

20. hydrogen transport via diffusion (extracellular to periplasm)
   H2 [cytosol_0] ⇌ H2 [extracellular_0]
   Genes: unknown gene

21. H2Ot5
   H2O [extracellular_0] ⇌ H2O [cytosol_0]
   Genes: unknown gene

22. D glucose transport via PEP Pyr PTS
   D-Glucose [extracellular_0] + Phosphoenolpyruvate [cytosol_0] → Pyruvate [cytosol_0] + D-glucose-6-phosphate [cytosol_0]
   Genes: unknown gene

23. ornithine transport via ABC system, EC 3.6.3.21
   H2O [cytosol_0] + ATP [cytosol_0] + Ornithine [extracellular_0] → ADP [cytosol_0] + Phosphate [cytosol_0] + Ornithine [cytosol_0] + H+ [cytosol_0]
   Genes: Psychrobacter_sp._S40_bc35__testmultiplegenomes.RAST.CDS.1449 or Psychrobacter_sp._S40_bc35__testmultiplegenomes.RAST.CDS.1448

24. L-methionine R-oxide transport via ABC system
   H2O [cytosol_0] + ATP [cytosol_0] + L-methionine R-oxide [extracellular_0] → ADP [cytosol_0] + Phosphate [cytosol_0] + H+ [cytosol_0] + L-methionine R-oxide [cytosol_0]
   Genes: Psychrobacter_sp._S40_bc35__testmultiplegenomes.RAST.CDS.477 and Psychrobacter_sp._S40_bc35__testmultiplegenomes.RAST.CDS.478

25. Lead (Pb+2) ABC transporter
   H2O [cytosol_0] + ATP [cytosol_0] + Pb [cytosol_0] → ADP [cytosol_0] + Phosphate [cytosol_0] + H+ [cytosol_0] + Pb [extracellular_0]
   Genes: Psychrobacter_sp._S40_bc35__testmultiplegenomes.RAST.CDS.3122 or Psychrobacter_sp._S40_bc35__testmultiplegenomes.RAST.CDS.1875 or Psychrobacter_sp._S40_bc35__testmultiplegenomes.RAST.CDS.3123 or Psychrobacter_sp._S40_bc35__testmultiplegenomes.RAST.CDS.1874 or Psychrobacter_sp._S40_bc35__testmultiplegenomes.RAST.CDS.1929 or Psychrobacter_sp._S40_bc35__testmultiplegenomes.RAST.CDS.180

26. arsenobetaine transport in via proton symport
   H+ [extracellular_0] + ARSENOBETAINE [extracellular_0] ⇌ H+ [cytosol_0] + ARSENOBETAINE [cytosol_0]
   Genes: Psychrobacter_sp._S40_bc35__testmultiplegenomes.RAST.CDS.858

27. phosphate ABC transporter permease protein
   PPi [cytosol_0] + H+ [cytosol_0] → PPi [extracellular_0] + H+ [extracellular_0]
   Genes: Psychrobacter_sp._S40_bc35__testmultiplegenomes.RAST.CDS.2020

28. Cadmium translocating P type ATPase, EC 3.6.3.3, 3.6.3.46, 3.A.3.-.-
   H2O [cytosol_0] + ATP [cytosol_0] + Cd2+ [cytosol_0] → ADP [cytosol_0] + Phosphate [cytosol_0] + H+ [cytosol_0] + Cd2+ [extracellular_0]
   Genes: Psychrobacter_sp._S40_bc35__testmultiplegenomes.RAST.CDS.180 or Psychrobacter_sp._S40_bc35__testmultiplegenomes.RAST.CDS.1929 or Psychrobacter_sp._S40_bc35__testmultiplegenomes.RAST.CDS.1874 or Psychrobacter_sp._S40_bc35__testmultiplegenomes.RAST.CDS.3123 or Psychrobacter_sp._S40_bc35__testmultiplegenomes.RAST.CDS.1875 or Psychrobacter_sp._S40_bc35__testmultiplegenomes.RAST.CDS.3122

29. cadminum transport out via antiport
   H+ [extracellular_0] + K+ [extracellular_0] + Cd2+ [cytosol_0] ⇌ H+ [cytosol_0] + K+ [cytosol_0] + Cd2+ [extracellular_0]
   Genes: Psychrobacter_sp._S40_bc35__testmultiplegenomes.RAST.CDS.3148 or Psychrobacter_sp._S40_bc35__testmultiplegenomes.RAST.CDS.1896 or Psychrobacter_sp._S40_bc35__testmultiplegenomes.RAST.CDS.3090

30. Cob(1)alamin transport via ABC system (periplasm), EC 3.6.3.33
   H2O [cytosol_0] + ATP [cytosol_0] + Cbl [extracellular_0] → ADP [cytosol_0] + Phosphate [cytosol_0] + H+ [cytosol_0] + Cbl [cytosol_0]
   Genes: Psychrobacter_sp._S40_bc35__testmultiplegenomes.RAST.CDS.2289 and Psychrobacter_sp._S40_bc35__testmultiplegenomes.RAST.CDS.2442

31. Glucose dehydrogenase (ubiquinone-8 as acceptor) (periplasm)
   H2O [cytosol_0] + D-Glucose [cytosol_0] + Ubiquinone-8 [extracellular_0] → H+ [cytosol_0] + GLCN [cytosol_0] + Ubiquinol-8 [extracellular_0]
   Genes: Psychrobacter_sp._S40_bc35__testmultiplegenomes.RAST.CDS.2742

32. calcium transport in/out via proton antiporter, EC 2.A.19.-.-
   Ca2+ [cytosol_0] + H+ [extracellular_0] ⇌ Ca2+ [extracellular_0] + H+ [cytosol_0]
   Genes: Psychrobacter_sp._S40_bc35__testmultiplegenomes.RAST.CDS.1254

33. transport of (r)-3-hydroxybutanoate [extraorganism-cytosol](passive)
   (R)-3-Hydroxybutanoate [extracellular_0] ⇌ (R)-3-Hydroxybutanoate [cytosol_0]
   Genes: Psychrobacter_sp._S40_bc35__testmultiplegenomes.RAST.CDS.2979

34. nickel transport via ABC system, EC 3.6.3.24, 7.2.2.i
   H2O [cytosol_0] + ATP [cytosol_0] + Ni2+ [extracellular_0] → ADP [cytosol_0] + Phosphate [cytosol_0] + H+ [cytosol_0] + Ni2+ [cytosol_0]
   Genes: Psychrobacter_sp._S40_bc35__testmultiplegenomes.RAST.CDS.2464

35. NMN permease (periplasm)
   Nicotinamide ribonucleotide [extracellular_0] ⇌ Nicotinamide ribonucleotide [cytosol_0]
   Genes: Psychrobacter_sp._S40_bc35__testmultiplegenomes.RAST.CDS.416 or Psychrobacter_sp._S40_bc35__testmultiplegenomes.RAST.CDS.2495

36. nonpolar amino acid transporting ATPase, EC 3.6.3.22
   H2O [cytosol_0] + ATP [cytosol_0] + L-Methionine [extracellular_0] → ADP [cytosol_0] + Phosphate [cytosol_0] + L-Methionine [cytosol_0] + H+ [cytosol_0]
   Genes: (Psychrobacter_sp._S40_bc35__testmultiplegenomes.RAST.CDS.478 and Psychrobacter_sp._S40_bc35__testmultiplegenomes.RAST.CDS.477) or Psychrobacter_sp._S40_bc35__testmultiplegenomes.RAST.CDS.476

37. L-methionine reversible transport via proton symport
   H+ [extracellular_0] + L-Methionine [extracellular_0] ⇌ L-Methionine [cytosol_0] + H+ [cytosol_0]
   Genes: unknown gene

38. cytochrome oxidase bo3 (ubiquinol-8: 2.5 protons)
   0.5 O2 [cytosol_0] + 2.5 H+ [cytosol_0] + Ubiquinol-8 [cytosol_0] → H2O [cytosol_0] + 2.5 H+ [extracellular_0] + Ubiquinone-8 [cytosol_0]
   Genes: Psychrobacter_sp._S40_bc35__testmultiplegenomes.RAST.CDS.1773 or (Psychrobacter_sp._S40_bc35__testmultiplegenomes.RAST.CDS.2967 and Psychrobacter_sp._S40_bc35__testmultiplegenomes.RAST.CDS.2966) or Psychrobacter_sp._S40_bc35__testmultiplegenomes.RAST.CDS.1772 or Psychrobacter_sp._S40_bc35__testmultiplegenomes.RAST.CDS.1774 or ((Psychrobacter_sp._S40_bc35__testmultiplegenomes.RAST.CDS.32 or Psychrobacter_sp._S40_bc35__testmultiplegenomes.RAST.CDS.33) and Psychrobacter_sp._S40_bc35__testmultiplegenomes.RAST.CDS.34) or Psychrobacter_sp._S40_bc35__testmultiplegenomes.RAST.CDS.1775 or Psychrobacter_sp._S40_bc35__testmultiplegenomes.RAST.CDS.1140

39. ATP phosphohydrolase polar amino acid importing, EC 3.6.3.21
   H2O [cytosol_0] + ATP [cytosol_0] + L-Histidine [extracellular_0] → ADP [cytosol_0] + Phosphate [cytosol_0] + H+ [cytosol_0] + L-Histidine [cytosol_0]
   Genes: (Psychrobacter_sp._S40_bc35__testmultiplegenomes.RAST.CDS.1449 or Psychrobacter_sp._S40_bc35__testmultiplegenomes.RAST.CDS.1448) or (Psychrobacter_sp._S40_bc35__testmultiplegenomes.RAST.CDS.2830 or Psychrobacter_sp._S40_bc35__testmultiplegenomes.RAST.CDS.2829) or (Psychrobacter_sp._S40_bc35__testmultiplegenomes.RAST.CDS.2829 or Psychrobacter_sp._S40_bc35__testmultiplegenomes.RAST.CDS.2830) or Psychrobacter_sp._S40_bc35__testmultiplegenomes.RAST.CDS.2828

40. HISt2
   L-Histidine [extracellular_0] + H+ [extracellular_0] ⇌ L-Histidine [cytosol_0] + H+ [cytosol_0]
   Genes: unknown gene

41. L-carnitine outward transport (H+ antiport)
   H+ [extracellular_0] + Carnitine [extracellular_0] ⇌ H+ [cytosol_0] + Carnitine [cytosol_0]
   Genes: Psychrobacter_sp._S40_bc35__testmultiplegenomes.RAST.CDS.804 or Psychrobacter_sp._S40_bc35__testmultiplegenomes.RAST.CDS.805

42. D methionine transport via ABC system, EC 7.4.2.j
   H2O [cytosol_0] + ATP [cytosol_0] + D-Methionine [extracellular_0] → ADP [cytosol_0] + Phosphate [cytosol_0] + H+ [cytosol_0] + D-Methionine [cytosol_0]
   Genes: Psychrobacter_sp._S40_bc35__testmultiplegenomes.RAST.CDS.478 and Psychrobacter_sp._S40_bc35__testmultiplegenomes.RAST.CDS.477

43. Aspartate-H+ symport
   L-Aspartate [extracellular_0] + H+ [extracellular_0] ⇌ L-Aspartate [cytosol_0] + H+ [cytosol_0]
   Genes: Psychrobacter_sp._S40_bc35__testmultiplegenomes.RAST.CDS.493

44. L-alanine transport in via proton symport
   L-Alanine [extracellular_0] + H+ [extracellular_0] ⇌ L-Alanine [cytosol_0] + H+ [cytosol_0]
   Genes: Psychrobacter_sp._S40_bc35__testmultiplegenomes.RAST.CDS.651

45. putrescine transport via ABC system, EC 3.6.3.31
   H2O [cytosol_0] + ATP [cytosol_0] + Putrescine [extracellular_0] → ADP [cytosol_0] + Phosphate [cytosol_0] + H+ [cytosol_0] + Putrescine [cytosol_0]
   Genes: Psychrobacter_sp._S40_bc35__testmultiplegenomes.RAST.CDS.1335 or Psychrobacter_sp._S40_bc35__testmultiplegenomes.RAST.CDS.541 or (Psychrobacter_sp._S40_bc35__testmultiplegenomes.RAST.CDS.1337 or Psychrobacter_sp._S40_bc35__testmultiplegenomes.RAST.CDS.1338) or Psychrobacter_sp._S40_bc35__testmultiplegenomes.RAST.CDS.1336

46. Transport of putrescine extracellular
   H+ [extracellular_0] + Putrescine [extracellular_0] ⇌ Putrescine [cytosol_0] + H+ [cytosol_0]
   Genes: unknown gene

47. ATP phosphohydrolase vitamin B12 importing, EC 3.6.3.33
   H2O [cytosol_0] + ATP [cytosol_0] + Vitamin B12r [extracellular_0] → ADP [cytosol_0] + Phosphate [cytosol_0] + H+ [cytosol_0] + Vitamin B12r [cytosol_0]
   Genes: Psychrobacter_sp._S40_bc35__testmultiplegenomes.RAST.CDS.2289

48. Heme transport via ABC system
   H2O [cytosol_0] + ATP [cytosol_0] + Heme [extracellular_0] → ADP [cytosol_0] + Phosphate [cytosol_0] + Heme [cytosol_0] + H+ [cytosol_0]
   Genes: Psychrobacter_sp._S40_bc35__testmultiplegenomes.RAST.CDS.483 or Psychrobacter_sp._S40_bc35__testmultiplegenomes.RAST.CDS.482 or Psychrobacter_sp._S40_bc35__testmultiplegenomes.RAST.CDS.484 or Psychrobacter_sp._S40_bc35__testmultiplegenomes.RAST.CDS.481

49. D alanine transport via proton symport, EC 2.A.3.1.-
   H+ [extracellular_0] + D-Alanine [extracellular_0] ⇌ H+ [cytosol_0] + D-Alanine [cytosol_0]
   Genes: Psychrobacter_sp._S40_bc35__testmultiplegenomes.RAST.CDS.651

50. ATP phosphohydrolase polar amino acid importing, EC 3.6.3.21
   H2O [cytosol_0] + ATP [cytosol_0] + L-Aspartate [extracellular_0] → ADP [cytosol_0] + Phosphate [cytosol_0] + L-Aspartate [cytosol_0] + H+ [cytosol_0]
   Genes: Psychrobacter_sp._S40_bc35__testmultiplegenomes.RAST.CDS.1464 or Psychrobacter_sp._S40_bc35__testmultiplegenomes.RAST.CDS.1462 or Psychrobacter_sp._S40_bc35__testmultiplegenomes.RAST.CDS.1463 or Psychrobacter_sp._S40_bc35__testmultiplegenomes.RAST.CDS.1461

51. acetoacetate transport via proton symport
   H+ [extracellular_0] + Acetoacetate [extracellular_0] ⇌ H+ [cytosol_0] + Acetoacetate [cytosol_0]
   Genes: Psychrobacter_sp._S40_bc35__testmultiplegenomes.RAST.CDS.2247 or Psychrobacter_sp._S40_bc35__testmultiplegenomes.RAST.CDS.2245

52. Butyrate transport via proton symport reversible
   H+ [extracellular_0] + Butyrate [extracellular_0] ⇌ H+ [cytosol_0] + Butyrate [cytosol_0]
   Genes: Psychrobacter_sp._S40_bc35__testmultiplegenomes.RAST.CDS.2247 or Psychrobacter_sp._S40_bc35__testmultiplegenomes.RAST.CDS.2245

53. Alanine Sodium symporter
   L-Alanine [extracellular_0] + Na+ [extracellular_0] → L-Alanine [cytosol_0] + Na+ [cytosol_0]
   Genes: Psychrobacter_sp._S40_bc35__testmultiplegenomes.RAST.CDS.651

54. sulfate transporting ATPase, EC 3.6.3.25
   H2O [cytosol_0] + ATP [cytosol_0] + Sulfate [extracellular_0] → ADP [cytosol_0] + Phosphate [cytosol_0] + Sulfate [cytosol_0] + H+ [cytosol_0]
   Genes: Psychrobacter_sp._S40_bc35__testmultiplegenomes.RAST.CDS.2529 and (Psychrobacter_sp._S40_bc35__testmultiplegenomes.RAST.CDS.2524 or Psychrobacter_sp._S40_bc35__testmultiplegenomes.RAST.CDS.2526) and Psychrobacter_sp._S40_bc35__testmultiplegenomes.RAST.CDS.2528 and Psychrobacter_sp._S40_bc35__testmultiplegenomes.RAST.CDS.2527

55. ATP phosphohydrolase ferric ion transporting, EC 3.6.3.30, 7.2.2.e
   H2O [cytosol_0] + ATP [cytosol_0] + fe3 [extracellular_0] → ADP [cytosol_0] + Phosphate [cytosol_0] + H+ [cytosol_0] + fe3 [cytosol_0]
   Genes: unknown gene

56. Glycine betaine transport via proton symport reversible, EC 2.A.1.6.-
   H+ [extracellular_0] + BET [extracellular_0] ⇌ H+ [cytosol_0] + BET [cytosol_0]
   Genes: (Psychrobacter_sp._S40_bc35__testmultiplegenomes.RAST.CDS.804 or Psychrobacter_sp._S40_bc35__testmultiplegenomes.RAST.CDS.805) or Psychrobacter_sp._S40_bc35__testmultiplegenomes.RAST.CDS.858 or Psychrobacter_sp._S40_bc35__testmultiplegenomes.RAST.CDS.2142

57. cobalt (Co+2) transport via diffusion (extracellular to periplasm)
   Co2+ [cytosol_0] ⇌ Co2+ [extracellular_0]
   Genes: Psychrobacter_sp._S40_bc35__testmultiplegenomes.RAST.CDS.126 or Psychrobacter_sp._S40_bc35__testmultiplegenomes.RAST.CDS.125

58. L-methionine S-oxide transport via ABC system
   H2O [cytosol_0] + ATP [cytosol_0] + L-Methionine S-oxide [extracellular_0] → ADP [cytosol_0] + Phosphate [cytosol_0] + H+ [cytosol_0] + L-Methionine S-oxide [cytosol_0]
   Genes: Psychrobacter_sp._S40_bc35__testmultiplegenomes.RAST.CDS.477 and Psychrobacter_sp._S40_bc35__testmultiplegenomes.RAST.CDS.478

59. Mercury (Hg+2) ABC transporter (periplasm)
   H2O [cytosol_0] + ATP [cytosol_0] + Hg2+ [cytosol_0] → ADP [cytosol_0] + Phosphate [cytosol_0] + H+ [cytosol_0] + Hg2+ [extracellular_0]
   Genes: Psychrobacter_sp._S40_bc35__testmultiplegenomes.RAST.CDS.180 or Psychrobacter_sp._S40_bc35__testmultiplegenomes.RAST.CDS.1874 or Psychrobacter_sp._S40_bc35__testmultiplegenomes.RAST.CDS.1929 or Psychrobacter_sp._S40_bc35__testmultiplegenomes.RAST.CDS.1875 or Psychrobacter_sp._S40_bc35__testmultiplegenomes.RAST.CDS.3123 or Psychrobacter_sp._S40_bc35__testmultiplegenomes.RAST.CDS.3122

60. cytochrome oxidase bd (menaquinol-8: 2 protons) (periplasm)
   0.5 O2 [cytosol_0] + 2 H+ [cytosol_0] + Menaquinol 8 [cytosol_0] → H2O [cytosol_0] + 2 H+ [extracellular_0] + Menaquinone 8 [cytosol_0]
   Genes: Psychrobacter_sp._S40_bc35__testmultiplegenomes.RAST.CDS.34 or Psychrobacter_sp._S40_bc35__testmultiplegenomes.RAST.CDS.1140 or Psychrobacter_sp._S40_bc35__testmultiplegenomes.RAST.CDS.1775 or Psychrobacter_sp._S40_bc35__testmultiplegenomes.RAST.CDS.1773 or (Psychrobacter_sp._S40_bc35__testmultiplegenomes.RAST.CDS.33 or Psychrobacter_sp._S40_bc35__testmultiplegenomes.RAST.CDS.32) or Psychrobacter_sp._S40_bc35__testmultiplegenomes.RAST.CDS.2967 or Psychrobacter_sp._S40_bc35__testmultiplegenomes.RAST.CDS.1772 or Psychrobacter_sp._S40_bc35__testmultiplegenomes.RAST.CDS.1774 or Psychrobacter_sp._S40_bc35__testmultiplegenomes.RAST.CDS.2966

61. thiosulfate transport via ABC system, EC 3.6.3.25, 7.3.2.d
   H2O [cytosol_0] + ATP [cytosol_0] + H2S2O3 [extracellular_0] → ADP [cytosol_0] + Phosphate [cytosol_0] + H+ [cytosol_0] + H2S2O3 [cytosol_0]
   Genes: Psychrobacter_sp._S40_bc35__testmultiplegenomes.RAST.CDS.2529 or (Psychrobacter_sp._S40_bc35__testmultiplegenomes.RAST.CDS.2524 or Psychrobacter_sp._S40_bc35__testmultiplegenomes.RAST.CDS.2526)

62. Vitamin ABC transport
   H2O [cytosol_0] + ATP [cytosol_0] + Vitamin B12 [extracellular_0] → ADP [cytosol_0] + Phosphate [cytosol_0] + H+ [cytosol_0] + Vitamin B12 [cytosol_0]
   Genes: Psychrobacter_sp._S40_bc35__testmultiplegenomes.RAST.CDS.2289

63. choline transport via proton symport (periplasm)
   H+ [extracellular_0] + Choline [extracellular_0] ⇌ H+ [cytosol_0] + Choline [cytosol_0]
   Genes: (Psychrobacter_sp._S40_bc35__testmultiplegenomes.RAST.CDS.2200 or Psychrobacter_sp._S40_bc35__testmultiplegenomes.RAST.CDS.2199 or Psychrobacter_sp._S40_bc35__testmultiplegenomes.RAST.CDS.857 or Psychrobacter_sp._S40_bc35__testmultiplegenomes.RAST.CDS.2846 or Psychrobacter_sp._S40_bc35__testmultiplegenomes.RAST.CDS.136) or (Psychrobacter_sp._S40_bc35__testmultiplegenomes.RAST.CDS.805 or Psychrobacter_sp._S40_bc35__testmultiplegenomes.RAST.CDS.804)

64. Uracil permease, EC 2.A.40.-.-
   H+ [extracellular_0] + Uracil [extracellular_0] ⇌ H+ [cytosol_0] + Uracil [cytosol_0]
   Genes: Psychrobacter_sp._S40_bc35__testmultiplegenomes.RAST.CDS.2683

65. Methanol diffusion
   Methanol [extracellular_0] ⇌ Methanol [cytosol_0]
   Genes: unknown gene

66. Potassium uptake, EC 1.A.1.-.-
   K+ [extracellular_0] ⇌ K+ [cytosol_0]
   Genes: Psychrobacter_sp._S40_bc35__testmultiplegenomes.RAST.CDS.909 or Psychrobacter_sp._S40_bc35__testmultiplegenomes.RAST.CDS.910 or Psychrobacter_sp._S40_bc35__testmultiplegenomes.RAST.CDS.2443 or Psychrobacter_sp._S40_bc35__testmultiplegenomes.RAST.CDS.2116 or Psychrobacter_sp._S40_bc35__testmultiplegenomes.RAST.CDS.2316

67. thymine transport in/out via proton symport
   H+ [extracellular_0] + Thymine [extracellular_0] ⇌ H+ [cytosol_0] + Thymine [cytosol_0]
   Genes: Psychrobacter_sp._S40_bc35__testmultiplegenomes.RAST.CDS.2683

68. L-cystine transport via ABC system, EC 3.A.1.3.-
   H2O [cytosol_0] + ATP [cytosol_0] + L-Cystine [extracellular_0] ⇌ ADP [cytosol_0] + Phosphate [cytosol_0] + H+ [cytosol_0] + L-Cystine [cytosol_0]
   Genes: Psychrobacter_sp._S40_bc35__testmultiplegenomes.RAST.CDS.239 or Psychrobacter_sp._S40_bc35__testmultiplegenomes.RAST.CDS.240 or Psychrobacter_sp._S40_bc35__testmultiplegenomes.RAST.CDS.241

69. Adenosylcobalamin transport via ABC system (periplasm), EC 3.6.3.33
   H2O [cytosol_0] + ATP [cytosol_0] + Calomide [extracellular_0] → ADP [cytosol_0] + Phosphate [cytosol_0] + H+ [cytosol_0] + Calomide [cytosol_0]
   Genes: Psychrobacter_sp._S40_bc35__testmultiplegenomes.RAST.CDS.2289

70. L-cysteine reversible transport via proton symport
   L-Cysteine [extracellular_0] + H+ [extracellular_0] ⇌ H+ [cytosol_0] + L-Cysteine [cytosol_0]
   Genes: unknown gene

71. S adenosylmethionine permease SAM3
   S-Adenosyl-L-methionine [extracellular_0] + H+ [extracellular_0] ⇌ H+ [cytosol_0] + S-Adenosyl-L-methionine [cytosol_0]
   Genes: unknown gene

72. L-valine transport in via proton symport
   H+ [extracellular_0] + L-Valine [extracellular_0] ⇌ H+ [cytosol_0] + L-Valine [cytosol_0]
   Genes: unknown gene

73. L-glutamine reversible transport via proton symport
   H+ [extracellular_0] + L-Glutamine [extracellular_0] ⇌ L-Glutamine [cytosol_0] + H+ [cytosol_0]
   Genes: unknown gene

74. PHEt6, EC 2.A.3.1.-
   H+ [extracellular_0] + L-Phenylalanine [extracellular_0] ⇌ L-Phenylalanine [cytosol_0] + H+ [cytosol_0]
   Genes: unknown gene

75. riboflavin transport in via proton symport
   H+ [extracellular_0] + Riboflavin [extracellular_0] ⇌ H+ [cytosol_0] + Riboflavin [cytosol_0]
   Genes: unknown gene

76. Thiamine transporter
   Thiamin [extracellular_0] + H+ [extracellular_0] ⇌ Thiamin [cytosol_0] + H+ [cytosol_0]
   Genes: unknown gene

77. Branched chain amino acid:H+ symporter (Leucine)
   H+ [extracellular_0] + L-Leucine [extracellular_0] ⇌ H+ [cytosol_0] + L-Leucine [cytosol_0]
   Genes: unknown gene

78. L-asparagine transport in via proton symport
   H+ [extracellular_0] + L-Asparagine [extracellular_0] ⇌ L-Asparagine [cytosol_0] + H+ [cytosol_0]
   Genes: unknown gene

79. Pyridoxal transport
   Pyridoxal [extracellular_0] ⇌ Pyridoxal [cytosol_0]
   Genes: unknown gene

80. folate transport via proton simport
   Folate [extracellular_0] + H+ [extracellular_0] ⇌ Folate [cytosol_0] + H+ [cytosol_0]
   Genes: unknown gene

81. Biotin uptake
   BIOT [extracellular_0] + H+ [extracellular_0] ⇌ H+ [cytosol_0] + BIOT [cytosol_0]
   Genes: unknown gene

82. ARGt2
   H+ [extracellular_0] + L-Arginine [extracellular_0] ⇌ H+ [cytosol_0] + L-Arginine [cytosol_0]
   Genes: unknown gene

83. SERt2, EC 2.A.42.-.-
   L-Serine [extracellular_0] + H+ [extracellular_0] ⇌ L-Serine [cytosol_0] + H+ [cytosol_0]
   Genes: unknown gene

84. Pantothenate reversible transport via proton symport
   H+ [extracellular_0] + PAN [extracellular_0] ⇌ PAN [cytosol_0] + H+ [cytosol_0]
   Genes: unknown gene

85. THRt2
   H+ [extracellular_0] + L-Threonine [extracellular_0] ⇌ L-Threonine [cytosol_0] + H+ [cytosol_0]
   Genes: unknown gene

86. Nicotinate transport Plasma membrane
   Niacin [extracellular_0] ⇌ Niacin [cytosol_0]
   Genes: unknown gene

87. Branched chain amino acid:H+ symporter (Isoleucine)
   L-Isoleucine [extracellular_0] + H+ [extracellular_0] ⇌ H+ [cytosol_0] + L-Isoleucine [cytosol_0]
   Genes: unknown gene

88. TYRt6, EC 2.A.3.1.-
   L-Tyrosine [extracellular_0] + H+ [extracellular_0] ⇌ H+ [cytosol_0] + L-Tyrosine [cytosol_0]
   Genes: unknown gene

89. glycine transport in/out via proton symport, EC 2.A.3.1.-
   H+ [extracellular_0] + Glycine [extracellular_0] ⇌ Glycine [cytosol_0] + H+ [cytosol_0]
   Genes: unknown gene

90. L-tryptophan transport in via proton symport, EC 2.A.3.1.-
   H+ [extracellular_0] + L-Tryptophan [extracellular_0] ⇌ L-Tryptophan [cytosol_0] + H+ [cytosol_0]
   Genes: unknown gene

91. Chlorideproton antiport
   H+ [cytosol_0] + 2 Cl- [extracellular_0] → 2 Cl- [cytosol_0] + H+ [extracellular_0]
   Genes: unknown gene

92. manganese transport in via proton symport, EC 2.A.55.-.-
   H+ [extracellular_0] + Mn2+ [extracellular_0] → H+ [cytosol_0] + Mn2+ [cytosol_0]
   Genes: unknown gene

93. Tetradecanoate transport via proton symport
   H+ [extracellular_0] + Myristic acid [extracellular_0] → Myristic acid [cytosol_0] + H+ [cytosol_0]
   Genes: unknown gene

94. 1,2 diacylglycerol transport via flipping (periplasm to cytoplasm, n-C18:0)
   1,2-Diacyl-sn-glycerol dioctadecanoyl [extracellular_0] → 1,2-Diacyl-sn-glycerol dioctadecanoyl [cytosol_0]
   Genes: unknown gene

95. Copper transporting ATPase, EC 3.6.3.-, 3.6.3.4, 3.A.3.-.-
   H2O [cytosol_0] + ATP [cytosol_0] + Cu2+ [cytosol_0] → ADP [cytosol_0] + Phosphate [cytosol_0] + Cu2+ [extracellular_0] + H+ [cytosol_0]
   Genes: Psychrobacter_sp._S40_bc35__testmultiplegenomes.RAST.CDS.3122 or Psychrobacter_sp._S40_bc35__testmultiplegenomes.RAST.CDS.1875 or Psychrobacter_sp._S40_bc35__testmultiplegenomes.RAST.CDS.3123 or Psychrobacter_sp._S40_bc35__testmultiplegenomes.RAST.CDS.1874 or Psychrobacter_sp._S40_bc35__testmultiplegenomes.RAST.CDS.3065 or Psychrobacter_sp._S40_bc35__testmultiplegenomes.RAST.CDS.1929 or Psychrobacter_sp._S40_bc35__testmultiplegenomes.RAST.CDS.180

96. Copper transport via ABC system
   H2O [cytosol_0] + ATP [cytosol_0] + Cu2+ [extracellular_0] → ADP [cytosol_0] + Phosphate [cytosol_0] + Cu2+ [cytosol_0] + H+ [cytosol_0]
   Genes: Psychrobacter_sp._S40_bc35__testmultiplegenomes.RAST.CDS.3122 or Psychrobacter_sp._S40_bc35__testmultiplegenomes.RAST.CDS.3123 or Psychrobacter_sp._S40_bc35__testmultiplegenomes.RAST.CDS.1875 or Psychrobacter_sp._S40_bc35__testmultiplegenomes.RAST.CDS.1929 or Psychrobacter_sp._S40_bc35__testmultiplegenomes.RAST.CDS.3065 or Psychrobacter_sp._S40_bc35__testmultiplegenomes.RAST.CDS.1874 or Psychrobacter_sp._S40_bc35__testmultiplegenomes.RAST.CDS.180

97. Na plus Proline L symporter
   L-Proline [extracellular_0] + Na+ [extracellular_0] ⇌ L-Proline [cytosol_0] + Na+ [cytosol_0]
   Genes: Psychrobacter_sp._S40_bc35__testmultiplegenomes.RAST.CDS.2949

98. L-proline transport via diffusion (extracellular to periplasm)
   L-Proline [cytosol_0] → L-Proline [extracellular_0]
   Genes: Psychrobacter_sp._S40_bc35__testmultiplegenomes.RAST.CDS.2142

99. nonpolar amino acid transporting ATPase, EC 3.6.3.22
   H2O [cytosol_0] + ATP [cytosol_0] + L-Proline [extracellular_0] → ADP [cytosol_0] + Phosphate [cytosol_0] + H+ [cytosol_0] + L-Proline [cytosol_0]
   Genes: (Psychrobacter_sp._S40_bc35__testmultiplegenomes.RAST.CDS.2829 or Psychrobacter_sp._S40_bc35__testmultiplegenomes.RAST.CDS.2830) or (Psychrobacter_sp._S40_bc35__testmultiplegenomes.RAST.CDS.2830 or Psychrobacter_sp._S40_bc35__testmultiplegenomes.RAST.CDS.2829) or Psychrobacter_sp._S40_bc35__testmultiplegenomes.RAST.CDS.2828

100. L-proline transport in via proton symport
   H+ [cytosol_0] + L-Proline [cytosol_0] → H+ [extracellular_0] + L-Proline [extracellular_0]
   Genes: Psychrobacter_sp._S40_bc35__testmultiplegenomes.RAST.CDS.2142

101. Na plus glutamate symport
   L-Glutamate [extracellular_0] + Na+ [extracellular_0] ⇌ L-Glutamate [cytosol_0] + Na+ [cytosol_0]
   Genes: Psychrobacter_sp._S40_bc35__testmultiplegenomes.RAST.CDS.1441 or Psychrobacter_sp._S40_bc35__testmultiplegenomes.RAST.CDS.493 or Psychrobacter_sp._S40_bc35__testmultiplegenomes.RAST.CDS.1440

102. GLUt2
   L-Glutamate [cytosol_0] + H+ [cytosol_0] → L-Glutamate [extracellular_0] + H+ [extracellular_0]
   Genes: Psychrobacter_sp._S40_bc35__testmultiplegenomes.RAST.CDS.493

103. ATP phosphohydrolase polar amino acid importing, EC 3.6.3.21
   H2O [cytosol_0] + ATP [cytosol_0] + L-Glutamate [extracellular_0] → ADP [cytosol_0] + Phosphate [cytosol_0] + L-Glutamate [cytosol_0] + H+ [cytosol_0]
   Genes: Psychrobacter_sp._S40_bc35__testmultiplegenomes.RAST.CDS.1464 or Psychrobacter_sp._S40_bc35__testmultiplegenomes.RAST.CDS.1462 or Psychrobacter_sp._S40_bc35__testmultiplegenomes.RAST.CDS.1463 or Psychrobacter_sp._S40_bc35__testmultiplegenomes.RAST.CDS.1461

104. zinc transport via ABC system, EC 3.A.1.15.-, 7.2.2.s
   H2O [cytosol_0] + ATP [cytosol_0] + Zn2+ [extracellular_0] → ADP [cytosol_0] + Phosphate [cytosol_0] + Zn2+ [cytosol_0] + H+ [cytosol_0]
   Genes: Psychrobacter_sp._S40_bc35__testmultiplegenomes.RAST.CDS.750 or Psychrobacter_sp._S40_bc35__testmultiplegenomes.RAST.CDS.753 or Psychrobacter_sp._S40_bc35__testmultiplegenomes.RAST.CDS.752

105. ZN2t4
   Zn2+ [cytosol_0] + H+ [extracellular_0] + K+ [extracellular_0] ⇌ Zn2+ [extracellular_0] + H+ [cytosol_0] + K+ [cytosol_0]
   Genes: Psychrobacter_sp._S40_bc35__testmultiplegenomes.RAST.CDS.3090 or Psychrobacter_sp._S40_bc35__testmultiplegenomes.RAST.CDS.1896 or Psychrobacter_sp._S40_bc35__testmultiplegenomes.RAST.CDS.3148

106. spermidine transport via ABC system, EC 3.6.3.31
   H2O [cytosol_0] + ATP [cytosol_0] + Spermidine [extracellular_0] → ADP [cytosol_0] + Phosphate [cytosol_0] + H+ [cytosol_0] + Spermidine [cytosol_0]
   Genes: Psychrobacter_sp._S40_bc35__testmultiplegenomes.RAST.CDS.1335 or Psychrobacter_sp._S40_bc35__testmultiplegenomes.RAST.CDS.541 or (Psychrobacter_sp._S40_bc35__testmultiplegenomes.RAST.CDS.1338 or Psychrobacter_sp._S40_bc35__testmultiplegenomes.RAST.CDS.1337) or Psychrobacter_sp._S40_bc35__testmultiplegenomes.RAST.CDS.1336

107. spermidine transport in via proton antiport
   Spermidine [cytosol_0] + H+ [extracellular_0] ⇌ H+ [cytosol_0] + Spermidine [extracellular_0]
   Genes: unknown gene

108. ATP phosphohydrolase polar amino acid importing, EC 3.6.3.21
   H2O [cytosol_0] + ATP [cytosol_0] + L-Lysine [extracellular_0] → ADP [cytosol_0] + Phosphate [cytosol_0] + L-Lysine [cytosol_0] + H+ [cytosol_0]
   Genes: Psychrobacter_sp._S40_bc35__testmultiplegenomes.RAST.CDS.1449 or Psychrobacter_sp._S40_bc35__testmultiplegenomes.RAST.CDS.1448

109. L lysine transport out via proton antiport reversible
   L-Lysine [cytosol_0] + H+ [extracellular_0] ⇌ L-Lysine [extracellular_0] + H+ [cytosol_0]
   Genes: Psychrobacter_sp._S40_bc35__testmultiplegenomes.RAST.CDS.834

110. Mg2 plus importing ATPase, EC 3.6.3.2, 7.2.2.m
   H2O [cytosol_0] + ATP [cytosol_0] + Mg [extracellular_0] → ADP [cytosol_0] + Phosphate [cytosol_0] + H+ [cytosol_0] + Mg [cytosol_0]
   Genes: unknown gene

111. magnesium transport in/out via permease (no H+), EC 1.A.35.-.-
   Mg [cytosol_0] ⇌ Mg [extracellular_0]
   Genes: Psychrobacter_sp._S40_bc35__testmultiplegenomes.RAST.CDS.125 or Psychrobacter_sp._S40_bc35__testmultiplegenomes.RAST.CDS.126

112. Na+/malate symporter
   L-Malate [extracellular_0] + Na+ [extracellular_0] ⇌ L-Malate [cytosol_0] + Na+ [cytosol_0]
   Genes: Psychrobacter_sp._S40_bc35__testmultiplegenomes.RAST.CDS.366

113. Maltose permease MAL31, EC 2.A.56.-.-
   H+ [cytosol_0] + L-Malate [cytosol_0] → H+ [extracellular_0] + L-Malate [extracellular_0]
   Genes: Psychrobacter_sp._S40_bc35__testmultiplegenomes.RAST.CDS.366

Genes: Psychrobacter_sp._S40_bc35__testmultiplegenomes.RAST.CDS.1953, Psychrobacter_sp._S40_bc35__testmultiplegenomes.RAST.CDS.32, Psychrobacter_sp._S40_bc35__testmultiplegenomes.RAST.CDS.33, Psychrobacter_sp._S40_bc35__testmultiplegenomes.RAST.CDS.1761, Psychrobacter_sp._S40_bc35__testmultiplegenomes.RAST.CDS.1762, Psychrobacter_sp._S40_bc35__testmultiplegenomes.RAST.CDS.1760, Psychrobacter_sp._S40_bc35__testmultiplegenomes.RAST.CDS.2894, Psychrobacter_sp._S40_bc35__testmultiplegenomes.RAST.CDS.765, Psychrobacter_sp._S40_bc35__testmultiplegenomes.RAST.CDS.1117, Psychrobacter_sp._S40_bc35__testmultiplegenomes.RAST.CDS.1118, Psychrobacter_sp._S40_bc35__testmultiplegenomes.RAST.CDS.1120, Psychrobacter_sp._S40_bc35__testmultiplegenomes.RAST.CDS.1119, Psychrobacter_sp._S40_bc35__testmultiplegenomes.RAST.CDS.1806, Psychrobacter_sp._S40_bc35__testmultiplegenomes.RAST.CDS.1819, Psychrobacter_sp._S40_bc35__testmultiplegenomes.RAST.CDS.1818, Psychrobacter_sp._S40_bc35__testmultiplegenomes.RAST.CDS.1808, Psychrobacter_sp._S40_bc35__testmultiplegenomes.RAST.CDS.1810, Psychrobacter_sp._S40_bc35__testmultiplegenomes.RAST.CDS.1809, Psychrobacter_sp._S40_bc35__testmultiplegenomes.RAST.CDS.1811, Psychrobacter_sp._S40_bc35__testmultiplegenomes.RAST.CDS.1815, Psychrobacter_sp._S40_bc35__testmultiplegenomes.RAST.CDS.1821, Psychrobacter_sp._S40_bc35__testmultiplegenomes.RAST.CDS.1816, Psychrobacter_sp._S40_bc35__testmultiplegenomes.RAST.CDS.1820, Psychrobacter_sp._S40_bc35__testmultiplegenomes.RAST.CDS.1813, Psychrobacter_sp._S40_bc35__testmultiplegenomes.RAST.CDS.1807, Psychrobacter_sp._S40_bc35__testmultiplegenomes.RAST.CDS.1812, Psychrobacter_sp._S40_bc35__testmultiplegenomes.RAST.CDS.1817, Psychrobacter_sp._S40_bc35__testmultiplegenomes.RAST.CDS.1814, Psychrobacter_sp._S40_bc35__testmultiplegenomes.RAST.CDS.3122, Psychrobacter_sp._S40_bc35__testmultiplegenomes.RAST.CDS.1875, Psychrobacter_sp._S40_bc35__testmultiplegenomes.RAST.CDS.3123, Psychrobacter_sp._S40_bc35__testmultiplegenomes.RAST.CDS.1874, Psychrobacter_sp._S40_bc35__testmultiplegenomes.RAST.CDS.3065, Psychrobacter_sp._S40_bc35__testmultiplegenomes.RAST.CDS.1929, Psychrobacter_sp._S40_bc35__testmultiplegenomes.RAST.CDS.180, Psychrobacter_sp._S40_bc35__testmultiplegenomes.RAST.CDS.2020, Psychrobacter_sp._S40_bc35__testmultiplegenomes.RAST.CDS.1951, Psychrobacter_sp._S40_bc35__testmultiplegenomes.RAST.CDS.1948, Psychrobacter_sp._S40_bc35__testmultiplegenomes.RAST.CDS.1950, Psychrobacter_sp._S40_bc35__testmultiplegenomes.RAST.CDS.1949, Psychrobacter_sp._S40_bc35__testmultiplegenomes.RAST.CDS.2616, Psychrobacter_sp._S40_bc35__testmultiplegenomes.RAST.CDS.2615, Psychrobacter_sp._S40_bc35__testmultiplegenomes.RAST.CDS.2617, Psychrobacter_sp._S40_bc35__testmultiplegenomes.RAST.CDS.2618, Psychrobacter_sp._S40_bc35__testmultiplegenomes.RAST.CDS.2622, Psychrobacter_sp._S40_bc35__testmultiplegenomes.RAST.CDS.2621, Psychrobacter_sp._S40_bc35__testmultiplegenomes.RAST.CDS.366, Psychrobacter_sp._S40_bc35__testmultiplegenomes.RAST.CDS.761, Psychrobacter_sp._S40_bc35__testmultiplegenomes.RAST.CDS.435, Psychrobacter_sp._S40_bc35__testmultiplegenomes.RAST.CDS.434, Psychrobacter_sp._S40_bc35__testmultiplegenomes.RAST.CDS.2623, Psychrobacter_sp._S40_bc35__testmultiplegenomes.RAST.CDS.1942, Psychrobacter_sp._S40_bc35__testmultiplegenomes.RAST.CDS.2118, Psychrobacter_sp._S40_bc35__testmultiplegenomes.RAST.CDS.2296, Psychrobacter_sp._S40_bc35__testmultiplegenomes.RAST.CDS.1116, Psychrobacter_sp._S40_bc35__testmultiplegenomes.RAST.CDS.2237, Psychrobacter_sp._S40_bc35__testmultiplegenomes.RAST.CDS.2850, Psychrobacter_sp._S40_bc35__testmultiplegenomes.RAST.CDS.851, Psychrobacter_sp._S40_bc35__testmultiplegenomes.RAST.CDS.852, Psychrobacter_sp._S40_bc35__testmultiplegenomes.RAST.CDS.496, Psychrobacter_sp._S40_bc35__testmultiplegenomes.RAST.CDS.495, Psychrobacter_sp._S40_bc35__testmultiplegenomes.RAST.CDS.482, Psychrobacter_sp._S40_bc35__testmultiplegenomes.RAST.CDS.484, Psychrobacter_sp._S40_bc35__testmultiplegenomes.RAST.CDS.481, Psychrobacter_sp._S40_bc35__testmultiplegenomes.RAST.CDS.483, Psychrobacter_sp._S40_bc35__testmultiplegenomes.RAST.CDS.825, Psychrobacter_sp._S40_bc35__testmultiplegenomes.RAST.CDS.1211, Psychrobacter_sp._S40_bc35__testmultiplegenomes.RAST.CDS.1212, Psychrobacter_sp._S40_bc35__testmultiplegenomes.RAST.CDS.1449, Psychrobacter_sp._S40_bc35__testmultiplegenomes.RAST.CDS.1448, Psychrobacter_sp._S40_bc35__testmultiplegenomes.RAST.CDS.477, Psychrobacter_sp._S40_bc35__testmultiplegenomes.RAST.CDS.478, Psychrobacter_sp._S40_bc35__testmultiplegenomes.RAST.CDS.858, Psychrobacter_sp._S40_bc35__testmultiplegenomes.RAST.CDS.2949, Psychrobacter_sp._S40_bc35__testmultiplegenomes.RAST.CDS.2289, Psychrobacter_sp._S40_bc35__testmultiplegenomes.RAST.CDS.2442, Psychrobacter_sp._S40_bc35__testmultiplegenomes.RAST.CDS.1441, Psychrobacter_sp._S40_bc35__testmultiplegenomes.RAST.CDS.493, Psychrobacter_sp._S40_bc35__testmultiplegenomes.RAST.CDS.1440, Psychrobacter_sp._S40_bc35__testmultiplegenomes.RAST.CDS.2742, Psychrobacter_sp._S40_bc35__testmultiplegenomes.RAST.CDS.1254, Psychrobacter_sp._S40_bc35__testmultiplegenomes.RAST.CDS.2979, Psychrobacter_sp._S40_bc35__testmultiplegenomes.RAST.CDS.2464, Psychrobacter_sp._S40_bc35__testmultiplegenomes.RAST.CDS.416, Psychrobacter_sp._S40_bc35__testmultiplegenomes.RAST.CDS.2495, Psychrobacter_sp._S40_bc35__testmultiplegenomes.RAST.CDS.476, Psychrobacter_sp._S40_bc35__testmultiplegenomes.RAST.CDS.1773, Psychrobacter_sp._S40_bc35__testmultiplegenomes.RAST.CDS.2967, Psychrobacter_sp._S40_bc35__testmultiplegenomes.RAST.CDS.2966, Psychrobacter_sp._S40_bc35__testmultiplegenomes.RAST.CDS.1772, Psychrobacter_sp._S40_bc35__testmultiplegenomes.RAST.CDS.1774, Psychrobacter_sp._S40_bc35__testmultiplegenomes.RAST.CDS.34, Psychrobacter_sp._S40_bc35__testmultiplegenomes.RAST.CDS.1775, Psychrobacter_sp._S40_bc35__testmultiplegenomes.RAST.CDS.1140, Psychrobacter_sp._S40_bc35__testmultiplegenomes.RAST.CDS.750, Psychrobacter_sp._S40_bc35__testmultiplegenomes.RAST.CDS.753, Psychrobacter_sp._S40_bc35__testmultiplegenomes.RAST.CDS.752, Psychrobacter_sp._S40_bc35__testmultiplegenomes.RAST.CDS.2830, Psychrobacter_sp._S40_bc35__testmultiplegenomes.RAST.CDS.2829, Psychrobacter_sp._S40_bc35__testmultiplegenomes.RAST.CDS.2828, Psychrobacter_sp._S40_bc35__testmultiplegenomes.RAST.CDS.1335, Psychrobacter_sp._S40_bc35__testmultiplegenomes.RAST.CDS.541, Psychrobacter_sp._S40_bc35__testmultiplegenomes.RAST.CDS.1338, Psychrobacter_sp._S40_bc35__testmultiplegenomes.RAST.CDS.1337, Psychrobacter_sp._S40_bc35__testmultiplegenomes.RAST.CDS.1336, Psychrobacter_sp._S40_bc35__testmultiplegenomes.RAST.CDS.804, Psychrobacter_sp._S40_bc35__testmultiplegenomes.RAST.CDS.805, Psychrobacter_sp._S40_bc35__testmultiplegenomes.RAST.CDS.651, Psychrobacter_sp._S40_bc35__testmultiplegenomes.RAST.CDS.1464, Psychrobacter_sp._S40_bc35__testmultiplegenomes.RAST.CDS.1462, Psychrobacter_sp._S40_bc35__testmultiplegenomes.RAST.CDS.1463, Psychrobacter_sp._S40_bc35__testmultiplegenomes.RAST.CDS.1461, Psychrobacter_sp._S40_bc35__testmultiplegenomes.RAST.CDS.2247, Psychrobacter_sp._S40_bc35__testmultiplegenomes.RAST.CDS.2245, Psychrobacter_sp._S40_bc35__testmultiplegenomes.RAST.CDS.3090, Psychrobacter_sp._S40_bc35__testmultiplegenomes.RAST.CDS.1896, Psychrobacter_sp._S40_bc35__testmultiplegenomes.RAST.CDS.3148, Psychrobacter_sp._S40_bc35__testmultiplegenomes.RAST.CDS.2529, Psychrobacter_sp._S40_bc35__testmultiplegenomes.RAST.CDS.2524, Psychrobacter_sp._S40_bc35__testmultiplegenomes.RAST.CDS.2526, Psychrobacter_sp._S40_bc35__testmultiplegenomes.RAST.CDS.2528, Psychrobacter_sp._S40_bc35__testmultiplegenomes.RAST.CDS.2527, Psychrobacter_sp._S40_bc35__testmultiplegenomes.RAST.CDS.2142, Psychrobacter_sp._S40_bc35__testmultiplegenomes.RAST.CDS.126, Psychrobacter_sp._S40_bc35__testmultiplegenomes.RAST.CDS.125, Psychrobacter_sp._S40_bc35__testmultiplegenomes.RAST.CDS.2200, Psychrobacter_sp._S40_bc35__testmultiplegenomes.RAST.CDS.2199, Psychrobacter_sp._S40_bc35__testmultiplegenomes.RAST.CDS.857, Psychrobacter_sp._S40_bc35__testmultiplegenomes.RAST.CDS.2846, Psychrobacter_sp._S40_bc35__testmultiplegenomes.RAST.CDS.136, Psychrobacter_sp._S40_bc35__testmultiplegenomes.RAST.CDS.2683, Psychrobacter_sp._S40_bc35__testmultiplegenomes.RAST.CDS.909, Psychrobacter_sp._S40_bc35__testmultiplegenomes.RAST.CDS.910, Psychrobacter_sp._S40_bc35__testmultiplegenomes.RAST.CDS.2443, Psychrobacter_sp._S40_bc35__testmultiplegenomes.RAST.CDS.2116, Psychrobacter_sp._S40_bc35__testmultiplegenomes.RAST.CDS.2316, Psychrobacter_sp._S40_bc35__testmultiplegenomes.RAST.CDS.834, Psychrobacter_sp._S40_bc35__testmultiplegenomes.RAST.CDS.239, Psychrobacter_sp._S40_bc35__testmultiplegenomes.RAST.CDS.240, Psychrobacter_sp._S40_bc35__testmultiplegenomes.RAST.CDS.241